One subsystem of AGORA2 Escherichia coli O104 H4 str 11 02318, a genome-scale metabolic model of Escherichia coli O104 H4 str 11 02318, version 2.01: 17 reactions and 25 genes.

reaction | equation | compartment | EC | gene rule | PMID
5aizc decarboxylase | 5-amino-1-(5-phospho-D-ribosyl)imidazole-4-carboxylate + H+ => 5-amino-1-(5-phospho-D-ribosyl)imidazole + CO2 | cytosol | 4.1.1.21 | (BAE66_RS23155 and BAE66_RS23160) or BAE66_RS23155 or BAE66_RS23160 | -
5-Hydroxyisourate amidohydrolase | 5-Hydroxyisourate + H2O <=> 5-Hydroxy-2-oxo-4-ureido-2,5-dihydro-1H-imidazole-5-carboxylate + H+ | cytosol | - | WP_000126556.1 or BAE66_RS00515 | -
Adenosine Deaminase | Adenosine + H2O + H+ => Inosine + Ammonium | cytosol | 3.5.4.4 | WP_000567490.1 or BAE66_RS03755 | -
Purine-Nucleoside Phosphorylase (Inosine) | Inosine + phosphate <=> Hypoxanthine + alpha-D-Ribose 1-phosphate | cytosol | 2.4.2.1, 2.4.2.15 | BAE66_RS20315 or BAE66_RS08720 or (WP_000224877.1 or WP_000084573.1) | -
Purine-Nucleoside Phosphorylase (Deoxyinosine) | Deoxyinosine + phosphate <=> 2-Deoxy-D-ribose 1-phosphate + Hypoxanthine | cytosol | 2.4.2.1, 2.4.2.4 | BAE66_RS20315 or BAE66_RS08720 or (WP_000224877.1 or WP_000084573.1) | -
Purine-Nucleoside Phosphorylase (Deoxyadenosine) | 2-deoxyadenosine + phosphate <=> 2-Deoxy-D-ribose 1-phosphate + Adenine | cytosol | 2.4.2.1 | BAE66_RS20315 or BAE66_RS08720 or (WP_000084573.1 or WP_000224877.1) | -
Purine-Nucleoside Phosphorylase (Deoxyguanosine) | Deoxyguanosine + phosphate <=> 2-Deoxy-D-ribose 1-phosphate + Guanine | cytosol | 2.4.2.1, 2.4.2.4 | BAE66_RS20315 or BAE66_RS08720 or (WP_000084573.1 or WP_000224877.1) | -
Guanine Deaminase | Guanine + H2O + H+ => Ammonium + Xanthine | cytosol | 3.5.4.3 | (BAE66_RS11120 or WP_001295158.1) or (BAE66_RS03755 or WP_000567490.1) | -
Xanthine phosphoribosyltransferase, reversible | Diphosphate + Xanthosine 5-phosphate <=> 5-Phospho-alpha-D-ribose 1-diphosphate + Xanthine | cytosol | 2.4.2.22, 2.4.2.8 | BAE66_RS21045 or BAE66_RS21745 or WP_001291990.1 | -
Xanthine:NAD+ Oxidoreductase | H2O + NAD+ + Xanthine => H+ + NADH + Urate | cytosol | 1.17.1.4 | BAE66_RS21965 or (BAE66_RS11035 and BAE66_RS11045 and BAE66_RS11040) | -
Purine-Nucleoside Phosphorylase (Guanosine) | Guanosine + phosphate <=> Guanine + alpha-D-Ribose 1-phosphate | cytosol | 2.4.2.1, 2.4.2.15 | BAE66_RS20315 or BAE66_RS08720 or (WP_000224877.1 or WP_000084573.1) | -
Purine nucleoside:orthophosphate ribosyltransferase | Nebularine + phosphate <=> Purine + alpha-D-Ribose 1-phosphate | cytosol | - | WP_000084573.1 or WP_000224877.1 | -
adenosine hydrolase | Adenosine + H2O => Adenine + D-ribose | cytosol | 3.2.2.8 | BAE66_RS20560 or BAE66_RS07405 | -
allantoinase | Allantoin + H2O => allantoate + H+ | cytosol | 3.5.2.5 | BAE66_RS23105 | -
5-Nucleotidase (IMP) | H2O + IMP => Inosine + phosphate | cytosol | 3.1.3.5, 3.1.3.99 | BAE66_RS22955 | -
ureidoglycolate dehydrogenase | NAD+ + (-)-Ureidoglycolate => H+ + NADH + Oxalureate | cytosol | 1.1.1.154 | (WP_000703879.1 or BAE66_RS23130) or (WP_000703879.1 or BAE66_RS23130) | -
(S)-urdglyc[c]:nad[c]P+ oxidoreductase | NADP+ + (-)-Ureidoglycolate <=> H+ + NADPH + Oxalureate | cytosol | 1.1.1.154 | (WP_000703879.1 or BAE66_RS23130) or (BAE66_RS23130 or WP_000703879.1) | -

Subsystem: Purine catabolism